# Cobalamin transport and metabolism - Riemerella anatipestifer RA-CH-1
KEGG pathway rag04980
Organism: Riemerella anatipestifer RA-CH-1 (Prokaryotes > Bacteria > Bacteroidota > Riemerella)
Projected from a reference pathway through KEGG orthologs, so not all of it need apply to this organism.
Class: Organismal Systems > Digestive system

Interactions and regulation (reference wiring, genes placed by orthology)
B739_0163 [MMAB] activates Cob(II)alamin by binding.

Genes
B739_0163: hypothetical protein [K00798; EC 2.5.1.17]
B739_0061: Methionine synthase I, cobalamin-binding domain protein [K00548; EC 2.1.1.13]
B739_0063: Methionine synthase I (cobalamin-dependent), methyltransferase domain protein [K00548; EC 2.1.1.13]
